L-lysine degradation X in an organism or community that the file does not name
Subsystem of TRUNC_100 (petemeng/metagenomics-best-practices), a genome-scale metabolic model of an organism or community that the file does not name. It holds 6 reactions and 3 genes.

1. 3-aminopropanal:NAD+ oxidoreductase, EC 1.2.1.3
   2 H+ + NADH + beta-Alanine <=> H2O + NAD + 3-Aminopropanal  (cytosol)
   Genes: TRUNC_100__k141_48685_4

2. putrescine:2-oxoglutarate aminotransferase, EC 2.6.1.82
   Putrescine + 2-Oxoglutarate => L-Glutamate + 4-Aminobutanal  (cytosol)
   Genes: TRUNC_100__k141_26498_12 or TRUNC_100__k141_50134_84

3. 4-aminobutanal:NAD+ 1-oxidoreductase, EC 1.2.1.3
   H2O + NAD + 4-Aminobutanal => 2 H+ + NADH + GABA  (cytosol)
   Genes: TRUNC_100__k141_48685_4

4. rxn05118, EC 2.6.1.82
   4-Aminobutanal <=> H2O + 1-Pyrroline  (cytosol)
   Genes: TRUNC_100__k141_26498_12 or TRUNC_100__k141_50134_84

5. 1-pyrroline dehydrogenase, EC 1.2.1.19
   2 H2O + NAD + 1-Pyrroline => 2 H+ + NADH + GABA  (cytosol)
   Genes: TRUNC_100__k141_48685_4

6. glutarate-semialdehyde:NAD+ oxidoreductase, EC 1.2.1.20
   H2O + NAD + 5-Oxopentanoate <=> 2 H+ + NADH + Glutarate  (cytosol)
   Genes: TRUNC_100__k141_48685_4